Cardiolipin Biosynthesis CL(a-15:0/22:0/i-22:0/23:0) (SMP0253306)

Organism: Homo sapiens
Category: Metabolite Pathway / Metabolic

Summary:
Cardiolipin (CL) is an important component of the inner mitochondrial membrane where it constitutes about 20% of the total lipid composition. It is essential for the optimal function of numerous enzymes that are involved in mitochondrial energy metabolism (Wikipedia). Cardiolipin biosynthesis occurs mainly in the mitochondria, but there also exists an alternative synthesis route for CDP-diacylglycerol that takes place in the endoplasmic reticulum. This second route may supplement this pathway. All membrane-localized enzymes are coloured dark green in the image. First, dihydroxyacetone phosphate (or glycerone phosphate) from glycolysis is used by the cytosolic enzyme glycerol-3-phosphate dehydrogenase [NAD(+)] to synthesize sn-glycerol 3-phosphate. Second, the mitochondrial outer membrane enzyme glycerol-3-phosphate acyltransferase esterifies an acyl-group to the sn-1 position of sn-glycerol 3-phosphate to form 1-acyl-sn-glycerol 3-phosphate (lysophosphatidic acid or LPA). Third, the enzyme 1-acyl-sn-glycerol-3-phosphate acyltransferase converts LPA into phosphatidic acid (PA or 1,2-diacyl-sn-glycerol 3-phosphate) by esterifying an acyl-group to the sn-2 position of the glycerol backbone. PA is then transferred to the inner mitochondrial membrane to continue cardiolipin synthesis. Fourth, magnesium-dependent phosphatidate cytidylyltransferase catalyzes the conversion of PA into CDP-diacylglycerol. Fifth, CDP-diacylglycerol--glycerol-3-phosphate 3-phosphatidyltransferase synthesizes phosphatidylglycerophosphate (PGP). Sixth, phosphatidylglycerophosphatase and protein-tyrosine phosphatase dephosphorylates PGP to form phosphatidylglycerol (PG). Last, cardiolipin synthase catalyzes the synthesis of cardiolipin by transferring a phosphatidyl group from a second CDP-diacylglycerol to PG. It requires a divalent metal cation cofactor.

Proteins:
Glycerol-3-phosphate dehydrogenase [NAD(+)], cytoplasmic (GPD1, P21695); 1-Acyl-sn-glycerol-3-phosphate acyltransferase epsilon (AGPAT5, Q9NUQ2); Phosphatidate cytidylyltransferase 2 (CDS2, O95674); CDP-diacylglycerol--glycerol-3-phosphate 3-phosphatidyltransferase, mitochondrial (PGS1, Q32NB8); Phosphatidylglycerophosphatase and protein-tyrosine phosphatase 1 (PTPMT1, Q8WUK0); Cardiolipin synthase (CRLS1, Q9UJA2); Glycerol-3-phosphate acyltransferase

Genes in the diagram:
GPAM

Metabolites:
Anteisopentadecanoyl-CoA; Coenzyme A; Cytidine monophosphate; Cytidine triphosphate; Dihydroxyacetone phosphate; Docosanoyl-CoA; Glycerol 3-phosphate; Hydrogen Ion; NAD; NADH; PG(16:0/16:0); Phosphate; Pyrophosphate; Water

Reactions among these elements:
1. Dihydroxyacetone phosphate + NADH => Glycerol 3-phosphate + NAD; enzyme: Glycerol-3-phosphate dehydrogenase [NAD(+)], cytoplasmic (GPD1)

References:
PMID 16678169, PMID 21173190, PMID 22409430, PMID 18238778, PMID 24549054, PMID 7772607, PMID 14702039, PMID 17974005